One subsystem of MEint14260 (celawson87/reverseEcology), a genome-scale metabolic model of an organism or community that the file does not name: 3 reactions and 3 genes.
The model file names no subsystems; reactions are grouped by the subsystem or pathway that their identifiers have in BiGG, VMH, KEGG or MetaCyc, so a group may be only a fragment of its pathway.

1. Undecaprenyl-diphosphate phosphohydrolase, EC 3.6.1.27
   H2O + Bactoprenyl diphosphate -> Phosphate + H+ + Undecaprenylphosphate  (cytosol)
   Genes: MEint14260_CDS_2372

2. UDPMurAc(oyl-L-Ala-D-gamma-Glu-L-Lys-D-Ala-D-Ala):undecaprenyl-, EC 2.7.8.13
   Undecaprenylphosphate + UDP-N-acetylmuramoyl-L-alanyl-D-glutamyl-6-carboxy-L-lysyl-D-alanyl- D-alanine <-> UMP + Undecaprenyl-diphospho-N-acetylmuramoyl-L-alanyl-D-glutamyl-meso-2-6-diaminopimeloyl-D-alanyl-D-alanine  (cytosol)
   Genes: MEint14260_CDS_1696 or MEint14260_CDS_2358

3. UDPMurAc(oyl-L-Ala-D-gamma-Glu-L-Lys-D-Ala-D-Ala):undecaprenyl-, EC 2.7.8.13
   Undecaprenylphosphate + UDPMurAc(oyl-L-Ala-D-gamma-Glu-L-Lys-D-Ala-D-Ala) <-> UMP + MurAc(oyl-L-Ala-D-gamma-Glu-L-Lys-D-Ala-D-Ala)-diphospho- undecaprenol  (cytosol)
   Genes: MEint14260_CDS_1696 or MEint14260_CDS_2358

Genes: MEint14260_CDS_2372, MEint14260_CDS_1696, MEint14260_CDS_2358

Subsystem: Peptidoglycan biosynthesis